SRR9275004.asm1 (Gibbons-Lab/2021_microbiome_course_data): Transport, solvent extrusion
Organism: an organism or community that the file does not name
4 reactions and 2 genes.
The model file names no subsystems; reactions are grouped by the subsystem or pathway that their identifiers have in BiGG, VMH, KEGG or MetaCyc, so a group may be only a fragment of its pathway.

reaction | equation | compartment | EC | gene rule | PMID
CMtexabc: Chloramphenicol extrusion via ABC system | ATP [cytosol] + Chloramphenicol [cytosol] + H2O [cytosol] => ADP [cytosol] + Chloramphenicol [extracellular space] + H+ [cytosol] + Phosphate [cytosol] | several | - | k141_28_80 | -
FALDtpp2: Formaldehyde extrusion  pp | Formaldehyde [cytosol] + H+ [periplasm] => Formaldehyde [periplasm] + H+ [cytosol] | several | - | k141_26_81 | -
IND3ACtpp: Indole 3 acetic acid export  periplasm | H+ [periplasm] + Indole 3 acetate [cytosol] => H+ [cytosol] + Indole 3 acetate [periplasm] | several | - | - | -
PEALtabc: Phenylethanol extrusiont via ABC system | ATP [cytosol] + H2O [cytosol] + Phenylethyl alcohol [cytosol] => ADP [cytosol] + H+ [cytosol] + Phenylethyl alcohol [extracellular space] + Phosphate [cytosol] | several | - | k141_28_80 | -

Genes: k141_28_80, k141_26_81